De Novo Triacylglycerol Biosynthesis TG(15:0/20:3(5Z,8Z,11Z)/22:5(7Z,10Z,13Z,16Z,19Z)) (SMP0017250, PW018125)

Organism: Homo sapiens
Category: Metabolic

Summary:
A triglyceride (TG, triacylglycerol, TAG, or triacylglyceride) is an ester derived from glycerol and three fatty acids. Triglycerides are the main constituents of body fat in humans and other animals, as well as vegetable fat. They are also present in the blood to enable the bidirectional transference of adipose fat and blood glucose from the liver, and are a major component of human skin oils. (Wikipedia) De novo biosynthesis of triglycerides is also known as the phosphatidic acid pathway, and it is mainly associated with the liver and adipose tissue. All membrane-localized enzymes are coloured dark green in the image. First, dihydroxyacetone phosphate (or glycerone phosphate) from glycolysis is used by the cytosolic enzyme glycerol-3-phosphate dehydrogenase [NAD(+)] to synthesize sn-glycerol 3-phosphate. Second, the mitochondrial outer membrane enzyme glycerol-3-phosphate acyltransferase esterifies an acyl-group to the sn-1 position of sn-glycerol 3-phosphate to form 1-acyl-sn-glycerol 3-phosphate (lysophosphatidic acid or LPA). The next three steps are localized to the endoplasmic reticulum membrane. The enzyme 1-acyl-sn-glycerol-3-phosphate acyltransferase converts LPA into phosphatidic acid (1,2-diacyl-sn-glycerol 3-phosphate) by esterifying an acyl-group to the sn-2 position of the glycerol backbone. Next, magnesium-dependent phosphatidate phosphatase catalyzes the conversion of phosphatidic acid into diacylglycerol. Last, the enzyme diacylglycerol O-acyltransferase synthesizes triacylglycerol from diacylglycerol and a fatty acyl-CoA.

Reactions:
1. NADH + Dihydroxyacetone phosphate + Hydrogen Ion => NAD + Glycerol 3-phosphate; enzyme: Glycerol-3-phosphate dehydrogenase [NAD(+)], cytoplasmic (GPD1)
2. Pentadecanoyl-CoA + Glycerol 3-phosphate => Coenzyme A + LPA(15:0/0:0); enzyme: Glycerol-3-phosphate acyltransferase 1, mitochondrial (GPAM)
3. LPA(15:0/0:0) + Meadoyl-CoA => Coenzyme A + PA(15:0/20:3(5Z,8Z,11Z)); enzyme: 1-acyl-sn-glycerol-3-phosphate acyltransferase alpha (AGPAT1)
4. Water + PA(15:0/20:3(5Z,8Z,11Z)) => DG(15:0/20:3(5Z,8Z,11Z)/0:0) + Phosphate; enzyme: Phosphatidate phosphatase LPIN1 (LPIN1)
5. Clupanodonoyl-CoA + DG(15:0/20:3(5Z,8Z,11Z)/0:0) => Coenzyme A + TG(15:0/20:3(5Z,8Z,11Z)/22:5(7Z,10Z,13Z,16Z,19Z)); enzyme: Diacylglycerol O-acyltransferase 1 (DGAT1)

Linked pathways:
Glycolysis via Dihydroxyacetone phosphate

Proteins:
Glycerol-3-phosphate acyltransferase 1, mitochondrial (GPAM, Q9HCL2); Glycerol-3-phosphate dehydrogenase [NAD(+)], cytoplasmic (GPD1, P21695); 1-acyl-sn-glycerol-3-phosphate acyltransferase alpha (AGPAT1, Q99943); Diacylglycerol O-acyltransferase 1 (DGAT1, O75907); Phosphatidate phosphatase LPIN1 (LPIN1, Q14693)

Metabolites:
Clupanodonoyl-CoA; Coenzyme A; DG(15:0/20:3(5Z,8Z,11Z)/0:0); Dihydroxyacetone phosphate; Glycerol 3-phosphate; Hydrogen Ion; LPA(15:0/0:0); Meadoyl-CoA; NAD; NADH; PA(15:0/20:3(5Z,8Z,11Z)); Pentadecanoyl-CoA; Phosphate; TG(15:0/20:3(5Z,8Z,11Z)/22:5(7Z,10Z,13Z,16Z,19Z)); Water

References:
PMID 18238778, PMID 21873652, PMID 16214399, PMID 8944226, PMID 24549054, PMID 7772607, PMID 14702039, PMID 17974005